One subsystem of AGORA2 Lactobacillus crispatus JV V01, a genome-scale metabolic model of Lactobacillus crispatus JV V01, version 2.01: 28 reactions and 47 genes.
Reactions are grouped by the subsystem they have in other AGORA2 strains.

reaction | equation | compartment | EC | gene rule | PMID
6-phospho-beta-glucosidase | H2O + Salicin 6-phosphate → 2-(Hydroxymethyl)phenol + D-Glucose 6-phosphate | cytoplasm | 3.2.1.86 | HMPREF0506_RS02120 or WP_005718914.1 or WP_005718728.1 or WP_005718928.1 or HMPREF0506_RS02850 or HMPREF0506_RS02865 or HMPREF0506_RS02815 or WP_005718933.1 | -
alpha-D-Glucose 6-phosphate ketol-isomerase | D-Glucose 6-phosphate ⇌ beta-D-glucose 6-phosphate | cytoplasm | 5.3.1.9 | HMPREF0506_RS02235 or WP_005718758.1 | -
beta-D-Glucose 6-phosphate ketol-isomerase | beta-D-glucose 6-phosphate ⇌ D-Fructose 6-phosphate | cytoplasm | 5.3.1.9 | HMPREF0506_RS02235 or WP_005718758.1 | -
Phosphofructokinase | ATP + D-Fructose 6-phosphate → ADP + D-Fructose 1,6-bisphosphate + H+ | cytoplasm | 2.7.1.11 | 491076.4.1346_22.peg | -
Fructose-Bisphosphate Aldolase | D-Fructose 1,6-bisphosphate ⇌ Dihydroxyacetone phosphate + Glyceraldehyde 3-phosphate | cytoplasm | 4.1.2.13 | 491076.4.1798_5.peg | -
Triose-Phosphate Isomerase | Dihydroxyacetone phosphate ⇌ Glyceraldehyde 3-phosphate | cytoplasm | 5.3.1.1 | 491076.4.519_45.peg | -
Glyceraldehyde-3-Phosphate Dehydrogenase | Glyceraldehyde 3-phosphate + NAD+ + phosphate ⇌ 3-Phospho-D-glyceroyl phosphate + H+ + NADH | cytoplasm | 1.2.1.12, 1.2.1.59 | 491076.4.517_11.peg | -
D-Glyceraldehyde-3-phosphate:NADP+ oxidoreductase(phosphorylating) | Glyceraldehyde 3-phosphate + NADP+ + phosphate ⇌ 3-Phospho-D-glyceroyl phosphate + H+ + NADPH | cytoplasm | 1.2.1.13, 1.2.1.59 | 491076.4.1698_12.peg | -
Phosphoglycerate Kinase | 3-Phospho-D-glycerate + ATP ⇌ 3-Phospho-D-glyceroyl phosphate + ADP | cytoplasm | 2.7.2.3 | 491076.4.518_30.peg | -
Glucose-6-Phosphate Isomerase | D-Glucose 6-phosphate ⇌ D-Fructose 6-phosphate | cytoplasm | 5.3.1.9 | 491076.4.565_27.peg | -
phosphoglucomutase | beta D-Glucose 1-phosphate ⇌ beta-D-glucose 6-phosphate | cytoplasm | 5.4.2.2 | HMPREF0506_RS06360 or pgmB or HMPREF0506_RS06360 or pgmB | -
Phosphoglucomutase | D-Glucose 1-phosphate ⇌ D-Glucose 6-phosphate | cytoplasm | 5.4.2.2, 5.4.2.5, 5.4.2.8 | WP_005718648.1 or HMPREF0506_RS06360 or pgmB | -
Salicin 6 phosphate glucohydrolase | H2O + Salicin 6-phosphate → 2-(Hydroxymethyl)phenol + beta-D-glucose 6-phosphate | cytoplasm | 3.2.1.86 | WP_005718933.1 or HMPREF0506_RS02815 or HMPREF0506_RS02865 or HMPREF0506_RS02850 or WP_005718928.1 or WP_005718728.1 or WP_005718914.1 or HMPREF0506_RS02120 or HMPREF0506_RS02120 or WP_005718914.1 or WP_005718728.1 or WP_005718928.1 or HMPREF0506_RS02850 or HMPREF0506_RS02865 or HMPREF0506_RS02815 or WP_005718933.1 | -
Arbutin 6-phosphate glucohydrolase | Arbutin 6-phosphate + H2O → D-Glucose 6-phosphate + Hydroquinone | cytoplasm | 3.2.1.86 | HMPREF0506_RS02815 or WP_005718933.1 or HMPREF0506_RS02850 or HMPREF0506_RS02865 or WP_005718728.1 or WP_005718928.1 or HMPREF0506_RS02120 or WP_005718914.1 | -
Arbutin 6-phosphate glucohydrolase | Arbutin 6-phosphate + H2O → beta-D-glucose 6-phosphate + Hydroquinone | cytoplasm | 3.2.1.86 | WP_005718928.1 or WP_005718728.1 or WP_005718914.1 or HMPREF0506_RS02120 or WP_005718933.1 or HMPREF0506_RS02815 or HMPREF0506_RS02865 or HMPREF0506_RS02850 or HMPREF0506_RS02865 or HMPREF0506_RS02850 or HMPREF0506_RS02815 or WP_005718933.1 or HMPREF0506_RS02120 or WP_005718914.1 or WP_005718728.1 or WP_005718928.1 | -
alpha-D-Hexose 1-phosphate 1,6-phosphomutase | alpha-D-Hexose 1-phosphate ⇌ alpha-D-Hexose 6-phosphate | cytoplasm | - | HMPREF0506_RS06360 or pgmB | -
alcohol dehydrogenase (ethanol) | Ethanol + NAD+ ⇌ Acetaldehyde + H+ + NADH | cytoplasm | 1.1.1.1, 1.1.1.71 | HMPREF0506_RS03365 or HMPREF0506_RS03455 or HMPREF0506_RS03455 or HMPREF0506_RS03365 | -
6-phospho-beta-glucosidase | 6-Phospho-beta-D-glucosyl-(1,4)-D-glucose + H2O → D-Glucose 6-phosphate + D-glucose | cytoplasm | 3.2.1.86 | WP_005718728.1 or WP_005718928.1 or HMPREF0506_RS02120 or WP_005718914.1 or HMPREF0506_RS02815 or WP_005718933.1 or HMPREF0506_RS02850 or HMPREF0506_RS02865 or HMPREF0506_RS02865 or HMPREF0506_RS02850 or HMPREF0506_RS02815 or WP_005718933.1 or HMPREF0506_RS02120 or WP_005718914.1 or WP_005718728.1 or WP_005718928.1 | -
aldose 1-epimerase (glucose), reversible | beta D-glucose ⇌ D-glucose | cytoplasm | 5.1.3.3 | HMPREF0506_RS04675 or WP_005720244.1 or WP_005718431.1 | -
Hexokinase (D-Glucose:ATP) | ATP + D-glucose → ADP + D-Glucose 6-phosphate + H+ | cytoplasm | 2.7.1.1, 2.7.1.2 | WP_005719796.1 | -
Enolase | D-Glycerate 2-phosphate ⇌ H2O + Phosphoenolpyruvate | cytoplasm | 4.2.1.11 | 491076.4.314_3.peg | -
Pyruvate Kinase | ADP + H+ + Phosphoenolpyruvate → ATP + Pyruvate | cytoplasm | 2.7.1.40 | 491076.4.1347_36.peg | -
L-Lactate Dehydrogenase | L-lactate + NAD+ ⇌ H+ + NADH + Pyruvate | cytoplasm | 1.1.1.27 | HMPREF0506_RS07140 or HMPREF0506_RS10060 or HMPREF0506_RS05650 or WP_005719855.1 or E6A57_RS04900 or WP_005721100.1 or HMPREF0506_RS07140 or HMPREF0506_RS10060 or HMPREF0506_RS05650 or WP_005719855.1 or E6A57_RS04900 or WP_005721100.1 | -
phosphoenolpyruvate synthase | ATP + H2O + Pyruvate → AMP + 2 H+ + Phosphoenolpyruvate + phosphate | cytoplasm | 2.7.9.2 | WP_035459089.1 or HMPREF0506_RS00075 | -
fructose-1-phosphate kinase | ATP + D-Fructose 1-phosphate → ADP + D-Fructose 1,6-bisphosphate + H+ | cytoplasm | 2.7.1.56 | (unknown gene and (HMPREF0506_RS09825 or pfkB)) or HMPREF0506_RS04685 or WP_005719544.1 | -
ATPD-glucose 6-phosphotransferase | ATP + beta D-glucose → ADP + beta-D-glucose 6-phosphate + H+ | cytoplasm | 2.7.1.1 | WP_005719796.1 | -
Phosphofructokinase | ATP + D-Tagatose 6-phosphate → ADP + H+ + D-Tagatose 1,6-biphosphate | cytoplasm | 2.7.1.11 | (unknown gene and (pfkB or HMPREF0506_RS09825)) or HMPREF0506_RS06730 or pfkA or HMPREF0506_RS05910 or HMPREF0506_RS05915 or HMPREF0506_RS04685 or WP_005719544.1 | -
Phosphoglycerate Mutase | D-Glycerate 2-phosphate ⇌ 3-Phospho-D-glycerate | cytoplasm | 5.4.2.1, 5.4.2.11, 5.4.2.12 | 491076.4.1242_33.peg or 491076.4.1511_33.peg or 491076.4.187_33.peg | -

Subsystem: Glycolysis/gluconeogenesis